AGORA2 Escherichia coli O104 H4 str 2009EL 2050: Zeatin biosynthesis
Organism: Escherichia coli O104 H4 str 2009EL 2050
3 reactions and 4 genes.

reaction | equation | compartment | EC | gene rule | PMID
2IPDPIPT: 2-Isopentenyl-diphosphate:ATP delta2-isopentenyltransferase | ATP + Dimethylallyl diphosphate + H+ <=> Isopentenyladenosine-5-triphosphate + Diphosphate | cytosol | - | WP_000764731.1 or O3M_RS03205 or WP_000259029.1 | -
ASAL: O-Acetyl-L-serine acetate-lyase (adding N6-substituted adenine) | O-Acetyl-L-serine + trans-Zeatin <=> Acetate + H+ + Lupinate | cytosol | - | WP_001082240.1 | -
IPDPIPT: 2-Isopentenyl-diphosphate:ADP delta2-isopentenyltransferase | ADP + Dimethylallyl diphosphate + H+ <=> Isopnetenyladenosine-5-diphosphate + Diphosphate | cytosol | - | WP_000764731.1 or WP_000259029.1 or O3M_RS03205 | -

Genes: WP_000764731.1, O3M_RS03205, WP_000259029.1, WP_001082240.1